Inositol phosphate metabolism in Homo sapiens (part 1 of 2)
Subsystem of ecModel_batch (SysBioChalmers/EnzymeConstrained_humanModels), a genome-scale metabolic model of Homo sapiens. It holds 255 reactions and 77 genes.

1. HMR_8830
   ATP + PI pool → 1-phosphatidyl-1D-myo-inositol-4-phosphate + ADP  (nucleus)

2. HMR_8821
   1-phosphatidyl-1D-myo-inositol-4-phosphate + ATP → ADP + phosphatidylinositol-4,5-bisphosphate  (nucleus)

3. HMR_8816
   ATP + phosphatidylinositol-4,5-bisphosphate → ADP + phosphatidylinositol-3,4,5-trisphosphate  (nucleus)

4. (No1) (HMR_8807No1)
   H2O [nucleus] + phosphatidylinositol-3,4,5-trisphosphate [nucleus] + 1.0767e-06 prot_P60484 [extracellular] → phosphatidylinositol-4,5-bisphosphate [nucleus] + Pi [nucleus]
   Genes: PTEN

5. (No1) (HMR_8818No1)
   H2O [nucleus] + phosphatidylinositol-4,5-bisphosphate [nucleus] + 3.2051e-07 prot_Q9NQ66 [extracellular] → 1,2-diacylglycerol-LD-TAG pool [nucleus] + D-myo-inositol-1,4,5-trisphosphate [nucleus]
   Genes: PLCB1

6. (No1) (HMR_8804No1)
   ATP [nucleus] + D-myo-inositol-1,4,5-trisphosphate [nucleus] + 0.00014119 prot_Q8NFU5 [extracellular] → 1D-myo-inositol-1,4,5,6-tetrakisphosphate [nucleus] + ADP [nucleus]
   Genes: IPMK

7. (No1) (HMR_8803No1)
   1D-myo-inositol-1,4,5,6-tetrakisphosphate [nucleus] + ATP [nucleus] + 0.00014119 prot_Q8NFU5 [extracellular] → 1D-myo-inositol-1,3,4,5,6-pentakisphosphate [nucleus] + ADP [nucleus]
   Genes: IPMK

8. (No1) (HMR_8805No1)
   ATP [nucleus] + D-myo-inositol-1,4,5-trisphosphate [nucleus] + 0.00014119 prot_Q8NFU5 [extracellular] → 1D-myo-inositol-1,3,4,5-tetrakisphosphate [nucleus] + ADP [nucleus]
   Genes: IPMK

9. (No1) (HMR_8799No1)
   1D-myo-inositol-1,3,4,5-tetrakisphosphate [nucleus] + ATP [nucleus] + 0.00014119 prot_Q8NFU5 [extracellular] → 1D-myo-inositol-1,3,4,5,6-pentakisphosphate [nucleus] + ADP [nucleus]
   Genes: IPMK

10. (No1) (HMR_8823No1)
   1-phosphatidyl-1D-myo-inositol-4-phosphate [nucleus] + H2O [nucleus] + 3.2051e-07 prot_Q9NQ66 [extracellular] → 1,2-diacylglycerol-LD-TAG pool [nucleus] + 1D-myo-inositol-1,4-bisphosphate [nucleus]
   Genes: PLCB1

11. (arm) (arm_HMR_7654)
   5-pp-inspP5 + H2O → pmet_HMR_7654  (nucleus)
   Genes: IP6K2 or PPIP5K2 or PPIP5K1 or IP6K1

12. (No1) (HMR_7654No1)
   0.0092593 prot_Q9UHH9 [extracellular] + pmet_HMR_7654 [nucleus] → myo-inositol-hexakisphosphate [nucleus] + Pi [nucleus]
   Genes: IP6K2

13. (No2) (HMR_7654No2)
   7.3099e-06 prot_O43314 [extracellular] + pmet_HMR_7654 [nucleus] → myo-inositol-hexakisphosphate [nucleus] + Pi [nucleus]
   Genes: PPIP5K2

14. (No3) (HMR_7654No3)
   7.3099e-06 prot_Q6PFW1 [extracellular] + pmet_HMR_7654 [nucleus] → myo-inositol-hexakisphosphate [nucleus] + Pi [nucleus]
   Genes: PPIP5K1

15. (No4) (HMR_7654No4)
   0.0092593 prot_Q92551 [extracellular] + pmet_HMR_7654 [nucleus] → myo-inositol-hexakisphosphate [nucleus] + Pi [nucleus]
   Genes: IP6K1

16. (No1) (HMR_8800No1)
   1D-myo-inositol-1,3,4,6-tetrakisphosphate [nucleus] + ATP [nucleus] + 0.00014119 prot_Q8NFU5 [extracellular] → 1D-myo-inositol-1,3,4,5,6-pentakisphosphate [nucleus] + ADP [nucleus]
   Genes: IPMK

17. (No1) (HMR_8833No1)
   H2O [nucleus] + PI pool [nucleus] + 3.2051e-07 prot_Q9NQ66 [extracellular] → 1,2-diacylglycerol-LD-TAG pool [nucleus] + inositol-1-phosphate [nucleus]
   Genes: PLCB1

18. (arm) (arm_HMR_8836)
   1D-myo-inositol-bisdiphosphate-tetrakisphosphate + 2 H2O → pmet_HMR_8836  (nucleus)
   Genes: IP6K2 or PPIP5K2 or PPIP5K1 or IP6K1

19. (No1) (HMR_8836No1)
   0.0092593 prot_Q9UHH9 [extracellular] + pmet_HMR_8836 [nucleus] → 1D-myo-inositol-1,3,4,5,6-pentakisphosphate [nucleus] + Pi [nucleus] + PPi [nucleus]
   Genes: IP6K2

20. (No2) (HMR_8836No2)
   7.3099e-06 prot_O43314 [extracellular] + pmet_HMR_8836 [nucleus] → 1D-myo-inositol-1,3,4,5,6-pentakisphosphate [nucleus] + Pi [nucleus] + PPi [nucleus]
   Genes: PPIP5K2

21. (No3) (HMR_8836No3)
   7.3099e-06 prot_Q6PFW1 [extracellular] + pmet_HMR_8836 [nucleus] → 1D-myo-inositol-1,3,4,5,6-pentakisphosphate [nucleus] + Pi [nucleus] + PPi [nucleus]
   Genes: PPIP5K1

22. (No4) (HMR_8836No4)
   0.0092593 prot_Q92551 [extracellular] + pmet_HMR_8836 [nucleus] → 1D-myo-inositol-1,3,4,5,6-pentakisphosphate [nucleus] + Pi [nucleus] + PPi [nucleus]
   Genes: IP6K1

23. (arm) (arm_HMR_0663)
   H2O + PI pool → pmet_HMR_0663  (cytosol)
   Genes: PLCD4 or PLCG1 or PLCB3 or PLCD3 or PLCB1 or PLCD1 or PLCXD2

24. (No1) (HMR_0663No1)
   pmet_HMR_0663 [cytosol] + 3.2051e-07 prot_Q9BRC7 [extracellular] → 1,2-diacylglycerol-LD-PI pool [cytosol] + inositol-1-phosphate [cytosol]
   Genes: PLCD4

25. (No1) (HMR_4308No1)
   inositol-1-phosphate [cytosol] + 0.00092593 prot_Q9NPH2 [extracellular] → glucose-6-phosphate [cytosol]
   Genes: ISYNA1

26. (No1) (HMR_6572No1)
   glucose-6-phosphate [cytosol] + 0.00092593 prot_Q9NPH2 [extracellular] → 1D-myo-inositol-3-phosphate [cytosol]
   Genes: ISYNA1

27. (arm) (arm_HMR_6571)
   1D-myo-inositol-3-phosphate + H2O → pmet_HMR_6571  (cytosol)
   Genes: BPNT2 or IMPA1 or IMPA2

28. (No1) (HMR_6571No1)
   1.712e-05 prot_Q9NX62 [extracellular] + pmet_HMR_6571 [cytosol] → inositol [cytosol] + Pi [cytosol]
   Genes: BPNT2

29. (No1) (HMR_6539No1)
   inositol [cytosol] + O2 [cytosol] + 3.8473e-05 prot_Q9UGB7 [extracellular] → glucuronate [cytosol] + H2O [cytosol]
   Genes: MIOX

30. (No2) (HMR_6571No2)
   1.712e-05 prot_P29218 [extracellular] + pmet_HMR_6571 [cytosol] → inositol [cytosol] + Pi [cytosol]
   Genes: IMPA1

31. (No3) (HMR_6571No3)
   1.712e-05 prot_O14732 [extracellular] + pmet_HMR_6571 [cytosol] → inositol [cytosol] + Pi [cytosol]
   Genes: IMPA2

32. (arm) (arm_HMR_6540)
   H2O + inositol-1-phosphate → pmet_HMR_6540  (cytosol)
   Genes: BPNT2 or IMPA1 or IMPA2

33. (No1) (HMR_6540No1)
   1.712e-05 prot_Q9NX62 [extracellular] + pmet_HMR_6540 [cytosol] → inositol [cytosol] + Pi [cytosol]
   Genes: BPNT2

34. (No2) (HMR_6540No2)
   pmet_HMR_6540 [cytosol] + 1.712e-05 prot_P29218 [extracellular] → inositol [cytosol] + Pi [cytosol]
   Genes: IMPA1

35. (No3) (HMR_6540No3)
   pmet_HMR_6540 [cytosol] + 1.712e-05 prot_O14732 [extracellular] → inositol [cytosol] + Pi [cytosol]
   Genes: IMPA2

36. (No2) (HMR_0663No2)
   pmet_HMR_0663 [cytosol] + 3.2051e-07 prot_P19174 [extracellular] → 1,2-diacylglycerol-LD-PI pool [cytosol] + inositol-1-phosphate [cytosol]
   Genes: PLCG1

37. (No3) (HMR_0663No3)
   pmet_HMR_0663 [cytosol] + 3.2051e-07 prot_Q01970 [extracellular] → 1,2-diacylglycerol-LD-PI pool [cytosol] + inositol-1-phosphate [cytosol]
   Genes: PLCB3

38. (No4) (HMR_0663No4)
   pmet_HMR_0663 [cytosol] + 3.2051e-07 prot_Q8N3E9 [extracellular] → 1,2-diacylglycerol-LD-PI pool [cytosol] + inositol-1-phosphate [cytosol]
   Genes: PLCD3

39. (No5) (HMR_0663No5)
   pmet_HMR_0663 [cytosol] + 3.2051e-07 prot_Q9NQ66 [extracellular] → 1,2-diacylglycerol-LD-PI pool [cytosol] + inositol-1-phosphate [cytosol]
   Genes: PLCB1

40. (No6) (HMR_0663No6)
   pmet_HMR_0663 [cytosol] + 3.2051e-07 prot_P51178 [extracellular] → 1,2-diacylglycerol-LD-PI pool [cytosol] + inositol-1-phosphate [cytosol]
   Genes: PLCD1

41. (No7) (HMR_0663No7)
   pmet_HMR_0663 [cytosol] + 3.2051e-07 prot_Q0VAA5 [extracellular] → 1,2-diacylglycerol-LD-PI pool [cytosol] + inositol-1-phosphate [cytosol]
   Genes: PLCXD2

42. (No1) (HMR_6542No1)
   ATP [cytosol] + PI pool [cytosol] + 0.015035 prot_Q8NEB9 [extracellular] → 1-phosphatidyl-1D-myo-inositol-3-phosphate [cytosol] + ADP [cytosol]
   Genes: PIK3C3

43. (arm) (arm_HMR_6543)
   1-phosphatidyl-1D-myo-inositol-3-phosphate + H2O → pmet_HMR_6543  (cytosol)
   Genes: MTMR12 or MTM1

44. (No1) (HMR_6543No1)
   pmet_HMR_6543 [cytosol] + 2.8607e-07 prot_Q9C0I1 [extracellular] → PI pool [cytosol] + Pi [cytosol]
   Genes: MTMR12

45. (arm) (arm_HMR_6546)
   ATP + PI pool → pmet_HMR_6546  (cytosol)
   Genes: PI4K2B or PI4KB or PI4K2A or PI4KA

46. (No1) (HMR_6546No1)
   pmet_HMR_6546 [cytosol] + 0.00010028 prot_Q8TCG2 [extracellular] → 1-phosphatidyl-1D-myo-inositol-4-phosphate [cytosol] + ADP [cytosol]
   Genes: PI4K2B

47. (arm) (arm_HMR_6547)
   1-phosphatidyl-1D-myo-inositol-4-phosphate + H2O → pmet_HMR_6547  (cytosol)
   Genes: PHPT1 or MTMR1 or MTMR2 or TNS2 or NT5DC3 or FIG4 or NT5C or SGPP1 or CTDSPL2 or MTMR6 or DUSP11 or PTPDC1 or PLPP7 or MTMR14 or INPPL1 or PMPCA or INPP5F or PLPP6 or SACM1L or MDP1

48. (No1) (HMR_6547No1)
   1.5432e-05 prot_Q9NRX4 [extracellular] + pmet_HMR_6547 [cytosol] → PI pool [cytosol] + Pi [cytosol]
   Genes: PHPT1

49. (arm) (arm_HMR_6579)
   ATP + PI pool → pmet_HMR_6579  (cytosol)
   Genes: PIP5K1B or PIP5K1A or PIP5K1C

50. (No1) (HMR_6579No1)
   0.00060106 prot_O14986 [extracellular] + pmet_HMR_6579 [cytosol] → 1-phosphatidyl-1D-myo-inositol-5-phosphate [cytosol] + ADP [cytosol]
   Genes: PIP5K1B

51. (arm) (arm_HMR_6554)
   1-phosphatidyl-1D-myo-inositol-5-phosphate + ATP → pmet_HMR_6554  (cytosol)
   Genes: PIP4K2B or PIP4K2A or PIP4K2C

52. (No1) (HMR_6554No1)
   pmet_HMR_6554 [cytosol] + 0.026455 prot_P48426 [extracellular] → ADP [cytosol] + phosphatidylinositol-4,5-bisphosphate [cytosol]
   Genes: PIP4K2A

53. (arm) (arm_HMR_6552)
   H2O + phosphatidylinositol-4,5-bisphosphate → pmet_HMR_6552  (cytosol)
   Genes: SYNJ2 or OCRL or INPP5E or SYNJ1 or INPP5B

54. (No1) (HMR_6552No1)
   pmet_HMR_6552 [cytosol] + 0.00012816 prot_O15056 [extracellular] → 1-phosphatidyl-1D-myo-inositol-4-phosphate [cytosol] + Pi [cytosol]
   Genes: SYNJ2

55. (arm) (arm_HMR_6548)
   1-phosphatidyl-1D-myo-inositol-4-phosphate + ATP → pmet_HMR_6548  (cytosol)
   Genes: PIK3C2A or PIK3C2B

56. (No1) (HMR_6548No1)
   pmet_HMR_6548 [cytosol] + 7.7809e-07 prot_O00443 [extracellular] → 1-phosphatidyl-1D-myo-inositol-3,4-bisphosphate [cytosol] + ADP [cytosol]
   Genes: PIK3C2A

57. (No1) (HMR_6549No1)
   1-phosphatidyl-1D-myo-inositol-3,4-bisphosphate [cytosol] + H2O [cytosol] + 2.8607e-07 prot_Q96PE3 [extracellular] → 1-phosphatidyl-1D-myo-inositol-3-phosphate [cytosol] + Pi [cytosol]
   Genes: INPP4A

58. (No1) (HMR_6544No1)
   1-phosphatidyl-1D-myo-inositol-3-phosphate [cytosol] + ATP [cytosol] + 7.7809e-07 prot_Q9Y2I7 [extracellular] → 1-phosphatidyl-myo-inositol-3,5-bisphosphate [cytosol] + ADP [cytosol]
   Genes: PIKFYVE

59. (arm) (arm_HMR_6545)
   1-phosphatidyl-myo-inositol-3,5-bisphosphate + H2O → pmet_HMR_6545  (cytosol)
   Genes: PHPT1 or MTMR1 or MTMR2 or TNS2 or NT5DC3 or FIG4 or NT5C or SGPP1 or CTDSPL2 or MTMR6 or DUSP11 or PTPDC1 or PLPP7 or MTMR14 or INPPL1 or PMPCA or INPP5F or PLPP6 or SACM1L or MDP1

60. (No1) (HMR_6545No1)
   pmet_HMR_6545 [cytosol] + 1.5432e-05 prot_Q9NRX4 [extracellular] → 1-phosphatidyl-1D-myo-inositol-3-phosphate [cytosol] + Pi [cytosol]
   Genes: PHPT1

61. (arm) (arm_HMR_8813)
   1-phosphatidyl-1D-myo-inositol-3-phosphate + ATP → pmet_HMR_8813  (cytosol)
   Genes: PIP5K1B or PIP5K1A or PIP5K1C

62. (No1) (HMR_8813No1)
   0.00060106 prot_O14986 [extracellular] + pmet_HMR_8813 [cytosol] → 1-phosphatidyl-1D-myo-inositol-3,4-bisphosphate [cytosol] + ADP [cytosol]
   Genes: PIP5K1B

63. (No1) (HMR_6550No1)
   1-phosphatidyl-1D-myo-inositol-3,4-bisphosphate [cytosol] + H2O [cytosol] + 1.0767e-06 prot_P60484 [extracellular] → 1-phosphatidyl-1D-myo-inositol-4-phosphate [cytosol] + Pi [cytosol]
   Genes: PTEN

64. (arm) (arm_HMR_6551)
   1-phosphatidyl-1D-myo-inositol-4-phosphate + ATP → pmet_HMR_6551  (cytosol)
   Genes: PIP5K1B or PIP5K1A or PIP5K1C

65. (No1) (HMR_6551No1)
   pmet_HMR_6551 [cytosol] + 0.00060106 prot_O14986 [extracellular] → ADP [cytosol] + phosphatidylinositol-4,5-bisphosphate [cytosol]
   Genes: PIP5K1B

66. (No1) (HMR_6553No1)
   H2O [cytosol] + phosphatidylinositol-4,5-bisphosphate [cytosol] + 2.8607e-07 prot_Q86T03 [extracellular] → 1-phosphatidyl-1D-myo-inositol-5-phosphate [cytosol] + Pi [cytosol]
   Genes: PIP4P1

67. (No1) (HMR_6583No1)
   1-phosphatidyl-1D-myo-inositol-5-phosphate [cytosol] + H2O [cytosol] + 1.0767e-06 prot_P60484 [extracellular] → PI pool [cytosol] + Pi [cytosol]
   Genes: PTEN

68. (arm) (arm_HMR_8832)
   H2O + PI pool → pmet_HMR_8832  (cytosol)
   Genes: PLCD4 or PLCG1 or PLCB3 or PLCD3 or PLCB1 or PLCD1 or PLCXD2

69. (No1) (HMR_8832No1)
   3.2051e-07 prot_Q9BRC7 [extracellular] + pmet_HMR_8832 [cytosol] → 1,2-diacylglycerol-LD-TAG pool [cytosol] + inositol-1-phosphate [cytosol]
   Genes: PLCD4

70. (No2) (HMR_8832No2)
   3.2051e-07 prot_P19174 [extracellular] + pmet_HMR_8832 [cytosol] → 1,2-diacylglycerol-LD-TAG pool [cytosol] + inositol-1-phosphate [cytosol]
   Genes: PLCG1

71. (No3) (HMR_8832No3)
   3.2051e-07 prot_Q01970 [extracellular] + pmet_HMR_8832 [cytosol] → 1,2-diacylglycerol-LD-TAG pool [cytosol] + inositol-1-phosphate [cytosol]
   Genes: PLCB3

72. (No4) (HMR_8832No4)
   3.2051e-07 prot_Q8N3E9 [extracellular] + pmet_HMR_8832 [cytosol] → 1,2-diacylglycerol-LD-TAG pool [cytosol] + inositol-1-phosphate [cytosol]
   Genes: PLCD3

73. (No5) (HMR_8832No5)
   3.2051e-07 prot_Q9NQ66 [extracellular] + pmet_HMR_8832 [cytosol] → 1,2-diacylglycerol-LD-TAG pool [cytosol] + inositol-1-phosphate [cytosol]
   Genes: PLCB1

74. (No6) (HMR_8832No6)
   3.2051e-07 prot_P51178 [extracellular] + pmet_HMR_8832 [cytosol] → 1,2-diacylglycerol-LD-TAG pool [cytosol] + inositol-1-phosphate [cytosol]
   Genes: PLCD1

75. (No7) (HMR_8832No7)
   3.2051e-07 prot_Q0VAA5 [extracellular] + pmet_HMR_8832 [cytosol] → 1,2-diacylglycerol-LD-TAG pool [cytosol] + inositol-1-phosphate [cytosol]
   Genes: PLCXD2

76. (No1) (HMR_6587No1)
   1-phosphatidyl-1D-myo-inositol-5-phosphate [cytosol] + ATP [cytosol] + 0.015035 prot_Q8NEB9 [extracellular] → 1-phosphatidyl-myo-inositol-3,5-bisphosphate [cytosol] + ADP [cytosol]
   Genes: PIK3C3

77. (No1) (HMR_8824No1)
   1-phosphatidyl-1D-myo-inositol-5-phosphate [cytosol] + ATP [cytosol] + 0.015035 prot_Q8NEB9 [extracellular] → ADP [cytosol] + phosphatidylinositol-3,5-bisphosphate [cytosol]
   Genes: PIK3C3

78. (arm) (arm_HMR_6591)
   H2O + phosphatidylinositol-3,5-bisphosphate → pmet_HMR_6591  (cytosol)
   Genes: PHPT1 or MTMR1 or MTMR2 or TNS2 or NT5DC3 or FIG4 or NT5C or SGPP1 or CTDSPL2 or MTMR6 or DUSP11 or PTPDC1 or PLPP7 or MTMR14 or INPPL1 or PMPCA or INPP5F or PLPP6 or SACM1L or MDP1

79. (No1) (HMR_6591No1)
   1.5432e-05 prot_Q9NRX4 [extracellular] + pmet_HMR_6591 [cytosol] → 1-phosphatidyl-1D-myo-inositol-5-phosphate [cytosol] + Pi [cytosol]
   Genes: PHPT1

80. (No2) (HMR_6591No2)
   2.8607e-07 prot_Q13613 [extracellular] + pmet_HMR_6591 [cytosol] → 1-phosphatidyl-1D-myo-inositol-5-phosphate [cytosol] + Pi [cytosol]
   Genes: MTMR1

81. (No3) (HMR_6591No3)
   2.8607e-07 prot_Q13614 [extracellular] + pmet_HMR_6591 [cytosol] → 1-phosphatidyl-1D-myo-inositol-5-phosphate [cytosol] + Pi [cytosol]
   Genes: MTMR2

82. (No4) (HMR_6591No4)
   2.8607e-07 prot_Q63HR2 [extracellular] + pmet_HMR_6591 [cytosol] → 1-phosphatidyl-1D-myo-inositol-5-phosphate [cytosol] + Pi [cytosol]
   Genes: TNS2

83. (No5) (HMR_6591No5)
   2.8607e-07 prot_Q86UY8 [extracellular] + pmet_HMR_6591 [cytosol] → 1-phosphatidyl-1D-myo-inositol-5-phosphate [cytosol] + Pi [cytosol]
   Genes: NT5DC3

84. (No6) (HMR_6591No6)
   2.8607e-07 prot_Q92562 [extracellular] + pmet_HMR_6591 [cytosol] → 1-phosphatidyl-1D-myo-inositol-5-phosphate [cytosol] + Pi [cytosol]
   Genes: FIG4

85. (No7) (HMR_6591No7)
   2.8607e-07 prot_Q8TCD5 [extracellular] + pmet_HMR_6591 [cytosol] → 1-phosphatidyl-1D-myo-inositol-5-phosphate [cytosol] + Pi [cytosol]
   Genes: NT5C

86. (No8) (HMR_6591No8)
   2.8607e-07 prot_Q9BX95 [extracellular] + pmet_HMR_6591 [cytosol] → 1-phosphatidyl-1D-myo-inositol-5-phosphate [cytosol] + Pi [cytosol]
   Genes: SGPP1

87. (No9) (HMR_6591No9)
   2.8607e-07 prot_Q05D32 [extracellular] + pmet_HMR_6591 [cytosol] → 1-phosphatidyl-1D-myo-inositol-5-phosphate [cytosol] + Pi [cytosol]
   Genes: CTDSPL2

88. (No10) (HMR_6591No10)
   2.8607e-07 prot_Q9Y217 [extracellular] + pmet_HMR_6591 [cytosol] → 1-phosphatidyl-1D-myo-inositol-5-phosphate [cytosol] + Pi [cytosol]
   Genes: MTMR6

89. (No11) (HMR_6591No11)
   2.8607e-07 prot_O75319 [extracellular] + pmet_HMR_6591 [cytosol] → 1-phosphatidyl-1D-myo-inositol-5-phosphate [cytosol] + Pi [cytosol]
   Genes: DUSP11

90. (No12) (HMR_6591No12)
   2.8607e-07 prot_A2A3K4 [extracellular] + pmet_HMR_6591 [cytosol] → 1-phosphatidyl-1D-myo-inositol-5-phosphate [cytosol] + Pi [cytosol]
   Genes: PTPDC1

91. (No13) (HMR_6591No13)
   2.8607e-07 prot_Q8NBV4 [extracellular] + pmet_HMR_6591 [cytosol] → 1-phosphatidyl-1D-myo-inositol-5-phosphate [cytosol] + Pi [cytosol]
   Genes: PLPP7

92. (No14) (HMR_6591No14)
   2.8607e-07 prot_Q8NCE2 [extracellular] + pmet_HMR_6591 [cytosol] → 1-phosphatidyl-1D-myo-inositol-5-phosphate [cytosol] + Pi [cytosol]
   Genes: MTMR14

93. (No15) (HMR_6591No15)
   2.8607e-07 prot_O15357 [extracellular] + pmet_HMR_6591 [cytosol] → 1-phosphatidyl-1D-myo-inositol-5-phosphate [cytosol] + Pi [cytosol]
   Genes: INPPL1

94. (No16) (HMR_6591No16)
   0.00019841 prot_Q10713 [extracellular] + pmet_HMR_6591 [cytosol] → 1-phosphatidyl-1D-myo-inositol-5-phosphate [cytosol] + Pi [cytosol]
   Genes: PMPCA

95. (No17) (HMR_6591No17)
   1.712e-05 prot_Q9Y2H2 [extracellular] + pmet_HMR_6591 [cytosol] → 1-phosphatidyl-1D-myo-inositol-5-phosphate [cytosol] + Pi [cytosol]
   Genes: INPP5F

96. (No18) (HMR_6591No18)
   2.8607e-07 prot_Q8IY26 [extracellular] + pmet_HMR_6591 [cytosol] → 1-phosphatidyl-1D-myo-inositol-5-phosphate [cytosol] + Pi [cytosol]
   Genes: PLPP6

97. (No19) (HMR_6591No19)
   2.8607e-07 prot_Q9NTJ5 [extracellular] + pmet_HMR_6591 [cytosol] → 1-phosphatidyl-1D-myo-inositol-5-phosphate [cytosol] + Pi [cytosol]
   Genes: SACM1L

98. (No20) (HMR_6591No20)
   2.8607e-07 prot_Q86V88 [extracellular] + pmet_HMR_6591 [cytosol] → 1-phosphatidyl-1D-myo-inositol-5-phosphate [cytosol] + Pi [cytosol]
   Genes: MDP1

99. (arm) (arm_HMR_6595)
   ATP + phosphatidylinositol-3,5-bisphosphate → pmet_HMR_6595  (cytosol)
   Genes: PIP5K1B or PIP5K1A or PIP5K1C

100. (No1) (HMR_6595No1)
   0.00060106 prot_O14986 [extracellular] + pmet_HMR_6595 [cytosol] → ADP [cytosol] + phosphatidylinositol-3,4,5-trisphosphate [cytosol]
   Genes: PIP5K1B

101. (No1) (HMR_6556No1)
   H2O [cytosol] + phosphatidylinositol-3,4,5-trisphosphate [cytosol] + 1.0767e-06 prot_P60484 [extracellular] → phosphatidylinositol-4,5-bisphosphate [cytosol] + Pi [cytosol]
   Genes: PTEN

102. (arm) (arm_HMR_6555)
   ATP + phosphatidylinositol-4,5-bisphosphate → pmet_HMR_6555  (cytosol)
   Genes: PIK3CB or PIK3R2 or PIK3R3 or PIK3CA or PIK3R1 or PIK3CD

103. (No1) (HMR_6555No1)
   pmet_HMR_6555 [cytosol] + 7.7809e-07 prot_P42338 [extracellular] → ADP [cytosol] + phosphatidylinositol-3,4,5-trisphosphate [cytosol]
   Genes: PIK3CB

104. (arm) (arm_HMR_6557)
   H2O + phosphatidylinositol-3,4,5-trisphosphate → pmet_HMR_6557  (cytosol)
   Genes: PHPT1 or MTMR1 or MTMR2 or TNS2 or NT5DC3 or FIG4 or NT5C or SGPP1 or CTDSPL2 or MTMR6 or DUSP11 or PTPDC1 or PLPP7 or MTMR14 or INPPL1 or PMPCA or INPP5F or PLPP6 or SACM1L or MDP1

105. (No1) (HMR_6557No1)
   1.5432e-05 prot_Q9NRX4 [extracellular] + pmet_HMR_6557 [cytosol] → 1-phosphatidyl-1D-myo-inositol-3,4-bisphosphate [cytosol] + Pi [cytosol]
   Genes: PHPT1

106. (arm) (arm_HMR_6592)
   1-phosphatidyl-1D-myo-inositol-3,4-bisphosphate + ATP → pmet_HMR_6592  (cytosol)
   Genes: PIP5K1B or PIP5K1A or PIP5K1C

107. (No1) (HMR_6592No1)
   0.00060106 prot_O14986 [extracellular] + pmet_HMR_6592 [cytosol] → ADP [cytosol] + phosphatidylinositol-3,4,5-trisphosphate [cytosol]
   Genes: PIP5K1B

108. (No1) (HMR_6558No1)
   H2O [cytosol] + phosphatidylinositol-3,4,5-trisphosphate [cytosol] + 1.0767e-06 prot_P60484 [extracellular] → phosphatidylinositol-3,5-bisphosphate [cytosol] + Pi [cytosol]
   Genes: PTEN

109. (No2) (HMR_6592No2)
   0.00060106 prot_Q99755 [extracellular] + pmet_HMR_6592 [cytosol] → ADP [cytosol] + phosphatidylinositol-3,4,5-trisphosphate [cytosol]
   Genes: PIP5K1A

110. (No3) (HMR_6592No3)
   0.00060106 prot_O60331 [extracellular] + pmet_HMR_6592 [cytosol] → ADP [cytosol] + phosphatidylinositol-3,4,5-trisphosphate [cytosol]
   Genes: PIP5K1C

111. (No2) (HMR_6557No2)
   2.8607e-07 prot_Q13613 [extracellular] + pmet_HMR_6557 [cytosol] → 1-phosphatidyl-1D-myo-inositol-3,4-bisphosphate [cytosol] + Pi [cytosol]
   Genes: MTMR1

112. (No3) (HMR_6557No3)
   2.8607e-07 prot_Q13614 [extracellular] + pmet_HMR_6557 [cytosol] → 1-phosphatidyl-1D-myo-inositol-3,4-bisphosphate [cytosol] + Pi [cytosol]
   Genes: MTMR2

113. (No4) (HMR_6557No4)
   2.8607e-07 prot_Q63HR2 [extracellular] + pmet_HMR_6557 [cytosol] → 1-phosphatidyl-1D-myo-inositol-3,4-bisphosphate [cytosol] + Pi [cytosol]
   Genes: TNS2

114. (No5) (HMR_6557No5)
   2.8607e-07 prot_Q86UY8 [extracellular] + pmet_HMR_6557 [cytosol] → 1-phosphatidyl-1D-myo-inositol-3,4-bisphosphate [cytosol] + Pi [cytosol]
   Genes: NT5DC3

115. (No6) (HMR_6557No6)
   2.8607e-07 prot_Q92562 [extracellular] + pmet_HMR_6557 [cytosol] → 1-phosphatidyl-1D-myo-inositol-3,4-bisphosphate [cytosol] + Pi [cytosol]
   Genes: FIG4

116. (No7) (HMR_6557No7)
   2.8607e-07 prot_Q8TCD5 [extracellular] + pmet_HMR_6557 [cytosol] → 1-phosphatidyl-1D-myo-inositol-3,4-bisphosphate [cytosol] + Pi [cytosol]
   Genes: NT5C

117. (No8) (HMR_6557No8)
   2.8607e-07 prot_Q9BX95 [extracellular] + pmet_HMR_6557 [cytosol] → 1-phosphatidyl-1D-myo-inositol-3,4-bisphosphate [cytosol] + Pi [cytosol]
   Genes: SGPP1

118. (No9) (HMR_6557No9)
   2.8607e-07 prot_Q05D32 [extracellular] + pmet_HMR_6557 [cytosol] → 1-phosphatidyl-1D-myo-inositol-3,4-bisphosphate [cytosol] + Pi [cytosol]
   Genes: CTDSPL2

119. (No10) (HMR_6557No10)
   2.8607e-07 prot_Q9Y217 [extracellular] + pmet_HMR_6557 [cytosol] → 1-phosphatidyl-1D-myo-inositol-3,4-bisphosphate [cytosol] + Pi [cytosol]
   Genes: MTMR6

120. (No11) (HMR_6557No11)
   2.8607e-07 prot_O75319 [extracellular] + pmet_HMR_6557 [cytosol] → 1-phosphatidyl-1D-myo-inositol-3,4-bisphosphate [cytosol] + Pi [cytosol]
   Genes: DUSP11

121. (No12) (HMR_6557No12)
   2.8607e-07 prot_A2A3K4 [extracellular] + pmet_HMR_6557 [cytosol] → 1-phosphatidyl-1D-myo-inositol-3,4-bisphosphate [cytosol] + Pi [cytosol]
   Genes: PTPDC1

122. (No13) (HMR_6557No13)
   2.8607e-07 prot_Q8NBV4 [extracellular] + pmet_HMR_6557 [cytosol] → 1-phosphatidyl-1D-myo-inositol-3,4-bisphosphate [cytosol] + Pi [cytosol]
   Genes: PLPP7

123. (No14) (HMR_6557No14)
   2.8607e-07 prot_Q8NCE2 [extracellular] + pmet_HMR_6557 [cytosol] → 1-phosphatidyl-1D-myo-inositol-3,4-bisphosphate [cytosol] + Pi [cytosol]
   Genes: MTMR14

124. (No15) (HMR_6557No15)
   2.8607e-07 prot_O15357 [extracellular] + pmet_HMR_6557 [cytosol] → 1-phosphatidyl-1D-myo-inositol-3,4-bisphosphate [cytosol] + Pi [cytosol]
   Genes: INPPL1

125. (No16) (HMR_6557No16)
   0.00019841 prot_Q10713 [extracellular] + pmet_HMR_6557 [cytosol] → 1-phosphatidyl-1D-myo-inositol-3,4-bisphosphate [cytosol] + Pi [cytosol]
   Genes: PMPCA

126. (No17) (HMR_6557No17)
   1.712e-05 prot_Q9Y2H2 [extracellular] + pmet_HMR_6557 [cytosol] → 1-phosphatidyl-1D-myo-inositol-3,4-bisphosphate [cytosol] + Pi [cytosol]
   Genes: INPP5F

127. (No18) (HMR_6557No18)
   2.8607e-07 prot_Q8IY26 [extracellular] + pmet_HMR_6557 [cytosol] → 1-phosphatidyl-1D-myo-inositol-3,4-bisphosphate [cytosol] + Pi [cytosol]
   Genes: PLPP6